RNA polymerase - Candidatus Carsonella ruddii HT
KEGG pathway crt03020
Organism: Candidatus Carsonella ruddii HT (Prokaryotes > Bacteria > other Gammaproteobacteria > Carsonella)
The steps and any description are KEGG's general ones. This genome's genes are matched to them by orthology.
Class: Genetic Information Processing > Transcription

Genes:
  rpoB (A355_0190): RNA polymerase beta subunit [K03043; EC 2.7.7.6]
  rpoC (A355_0189): RNA polymerase beta' subunit [K03046; EC 2.7.7.6]
  rpoA (A355_0163): RNA polymerase alpha subunit [K03040; EC 2.7.7.6]
